Unassigned in Salmonella enterica subsp enterica serovar Enteritidis str CDC 2010K 1791
Subsystem of AGORA2 Salmonella enterica subsp enterica serovar Enteritidis str CDC 2010K 1791, a genome-scale metabolic model of Salmonella enterica subsp enterica serovar Enteritidis str CDC 2010K 1791, version 2.01. It holds 6 reactions and 12 genes.

1. Oxaloacetate Decarboxylase (OAADC), EC 1.1.1.38, 1.1.1.40, 4.1.1.-, 4.1.1.3
   proton + Oxaloacetate → Carbon dioxide + Pyruvate  (cytosol)
   Genes: (SEEE1791_RS42980 or SEEE1791_RS27015 or SEEE1791_RS25940) or (SEEE1791_RS24125 or SEEE1791_RS25945) or (SEEE1791_RS25950 or SEEE1791_RS24130)

2. Propanoate:CoA ligase (AMP-forming) irreversible (r0318i)
   ATP + proton + Propionate → Propinol adenylate + Diphosphate  (cytosol)
   Genes: SEEE1791_RS41990

3. Propinol Adenylate:Coa Ligase (AMP-Forming) Ec:6.2.1.17 Ec:6.2.1.1 (r0220)
   Propinol adenylate + Coenzyme A ⇌ AMP + proton + Propanoyl-CoA  (cytosol)
   Genes: SEEE1791_RS41990

4. ATP:(R)-Glycerate 3-Phosphotransferase Ec:2.7.1.31 (r0339)
   ATP + D-glycerate → 3-Phospho-D-glycerate + ADP + proton  (cytosol)
   Genes: SEEE1791_RS38715 or SEEE1791_RS29910 or SEEE1791_RS44705

5. Isocitrate:NADP+ Oxidoreductase (Decarboxylating) Ec:1.1.1.42 (r0422)
   Isocitrate + Nicotinamide adenine dinucleotide phosphate ⇌ oxalatosuccinate(3-) + proton + Nicotinamide adenine dinucleotide phosphate - reduced  (cytosol)
   Genes: SEEE1791_RS37485

6. Oxalosuccinate:NADP+ Oxidoreductase (Decarboxylating) Ec:1.1.1.42 (r0082)
   oxalatosuccinate(3-) + proton → 2-Oxoglutarate + Carbon dioxide  (cytosol)
   Genes: SEEE1791_RS37485

Genes: SEEE1791_RS42980, SEEE1791_RS27015, SEEE1791_RS25940, SEEE1791_RS24125, SEEE1791_RS25945, SEEE1791_RS25950, SEEE1791_RS24130, SEEE1791_RS37485, SEEE1791_RS41990, SEEE1791_RS38715, SEEE1791_RS29910, SEEE1791_RS44705